A KEGG organism pathway
Organism: Alteromonas macleodii Black Sea 11 (Prokaryotes > Bacteria > other Gammaproteobacteria > Alteromonas)
Derived from the reference map by orthology, which does not show that the pathway is active here.

Genes:
AMBLS11_02920: peptidyl-prolyl cis-trans isomerase A [K03767; EC 5.2.1.8]

Name of this pathway: Viral life cycle - HIV-1 - Alteromonas macleodii Black Sea 11
KEGG pathway amk03250
Class: Genetic Information Processing > Information processing in viruses
